# beta-Lactam resistance - Chlamydia trachomatis Sweden2
KEGG pathway csw01501
Organism: Chlamydia trachomatis Sweden2 (Prokaryotes > Bacteria > Chlamydiota > Chlamydia)
Genes are placed on KEGG's reference pathway by orthology. The organism may not use every step.
Class: Human Diseases > Drug resistance: antimicrobial

Interactions and regulation (reference wiring, genes placed by orthology):
- Key: -> activation, -| inhibition, => induced expression, =| repressed expression, --- binding, -+- dissociation, ..> indirect effect, -/- lost interaction, ... state change.
- beta-Lactam antibiotics -| pbp
- beta-Lactam antibiotics -> oppA3 group (oppA3, oppB, oppC, oppF, oppD) (indirect effect)

Genes:
- oppA3 (SW2_1991): oligopeptide transport system binding protein [K15580]
- oppB (SW2_2001): oligopeptide transport system membrane permease [K15581]
- oppC (SW2_2011): oligopeptide transport system membrane permease [K15582]
- oppF (SW2_2031): oligopeptide transport system ATP-binding protein [K15583]
- oppD (SW2_2021): oligopeptide transport system ATP-binding protein [K10823]
- pbp (SW2_2721): penicillin-binding protein [K03587; EC 3.4.16.4]
